Chloroalkane and chloroalkene degradation - Mycolicibacterium gilvum Spyr1
KEGG pathway msp00625
Organism: Mycolicibacterium gilvum Spyr1 (Prokaryotes > Bacteria > Actinomycetota > Mycolicibacterium)
Projected from a reference pathway through KEGG orthologs, so not all of it need apply to this organism.
Class: Metabolism > Xenobiotics biodegradation and metabolism

Reactions:
- 1,2-Dichloroethane => 2-Chloroethanol. 1,2-Dichloroethane + H2O <=> 2-Chloroethanol + Hydrochloric acid (R05284, EC 3.8.1.5). Catalysed by haloalkane dehalogenase: Mspyr1_33480.
- Chloroacetaldehyde => Chloroacetic acid. Chloroacetaldehyde + NAD+ + H2O <=> Chloroacetic acid + NADH + H+ (R05286, EC 1.2.1.3). Catalysed by aldehyde dehydrogenase (NAD+): Mspyr1_00900, Mspyr1_09860, Mspyr1_11810, Mspyr1_34620, Mspyr1_34940, Mspyr1_03260, Mspyr1_36850, Mspyr1_19290.
- Chloroacetic acid => Glycolate. Chloroacetic acid + H2O <=> Glycolate + Hydrochloric acid (R05287, EC 3.8.1.2). Catalysed by 2-haloacid dehalogenase: Mspyr1_00930.
- trans-1,3-Dichloropropene => trans-3-Chloro-2-propene-1-ol. trans-1,3-Dichloropropene + H2O <=> trans-3-Chloro-2-propene-1-ol + Hydrochloric acid (R05367, EC 3.8.1.5). Catalysed by haloalkane dehalogenase: Mspyr1_33480.
- trans-3-Chloro-2-propene-1-ol => trans-3-Chloroallyl aldehyde. trans-3-Chloro-2-propene-1-ol + NAD+ <=> trans-3-Chloroallyl aldehyde + NADH + H+ (R05233, EC 1.1.1.1). Catalysed by alcohol dehydrogenase: Mspyr1_05400; S-(hydroxymethyl)glutathione dehydrogenase / alcohol dehydrogenase: Mspyr1_09790; alcohol dehydrogenase, propanol-preferring: Mspyr1_26740, Mspyr1_43680.
- trans-3-Chloroallyl aldehyde => trans-3-Chloroacrylic acid. trans-3-Chloroallyl aldehyde + H2O <=> trans-3-Chloroacrylic acid + 2 H+ (R05237, EC 1.2.1.3). Catalysed by aldehyde dehydrogenase (NAD+): Mspyr1_00900, Mspyr1_09860, Mspyr1_11810, Mspyr1_34620, Mspyr1_34940, Mspyr1_03260, Mspyr1_36850, Mspyr1_19290.
- cis-1,3-Dichloropropene => cis-3-Chloro-2-propene-1-ol. cis-1,3-Dichloropropene + H2O <=> cis-3-Chloro-2-propene-1-ol + Hydrochloric acid (R05368, EC 3.8.1.5). Catalysed by haloalkane dehalogenase: Mspyr1_33480.
- cis-3-Chloro-2-propene-1-ol => cis-3-Chloroallyl aldehyde. cis-3-Chloro-2-propene-1-ol + NAD+ <=> cis-3-Chloroallyl aldehyde + NADH + H+ (R05234, EC 1.1.1.1). Catalysed by alcohol dehydrogenase: Mspyr1_05400; S-(hydroxymethyl)glutathione dehydrogenase / alcohol dehydrogenase: Mspyr1_09790; alcohol dehydrogenase, propanol-preferring: Mspyr1_26740, Mspyr1_43680.
- cis-3-Chloroallyl aldehyde => cis-3-Chloroacrylic acid. cis-3-Chloroallyl aldehyde + H2O <=> cis-3-Chloroacrylic acid + 2 H+ (R05238, EC 1.2.1.3). Catalysed by aldehyde dehydrogenase (NAD+): Mspyr1_00900, Mspyr1_09860, Mspyr1_11810, Mspyr1_34620, Mspyr1_34940, Mspyr1_03260, Mspyr1_36850, Mspyr1_19290.
